NdisplodereJUm2807 (maureencarey/paradigm): Fatty acid activation
Organism: an organism or community that the file does not name
8 reactions and 1 gene.
The model file names no subsystems; reactions are grouped by the subsystem or pathway that their identifiers have in BiGG, VMH, KEGG or MetaCyc, so a group may be only a fragment of its pathway.

- ATP + CoA + Octadecanoate (n-C18:0) -> AMP + Diphosphate + Stearoyl-CoA (n-C18:0CoA) in the cytoplasm. Fatty acid  CoA ligase  octadecanoate (EC 6.2.1.3), encoded by NEDG_00937-t36_1-p1.
- ATP + CoA + Linoleic acid (all cis C18:2) n-6 -> AMP + Linoleic coenzyme A + Diphosphate in the cytoplasm. Linoleic acid:CoA ligase (AMP-forming) (EC 6.2.1.3), encoded by NEDG_00937-t36_1-p1.
- ATP + CoA + Octanoate (n-C8:0) -> AMP + Octanoyl-CoA (n-C8:0CoA) + Diphosphate in the cytoplasm. Fatty-acid--CoA ligase (octanoate) (EC 6.2.1.3), encoded by NEDG_00937-t36_1-p1.
- ATP + CoA + Hexadecenoate (n-C16:1) -> AMP + Hexadecenoyl-CoA (n-C16:1CoA) + Diphosphate in the cytoplasm. Fatty acid  CoA ligase  hexadecenoate, encoded by NEDG_00937-t36_1-p1.
- ATP + CoA + Gamma-linolenic acid -> AMP + Gamma-linolenoyl-CoA + Diphosphate in the cytoplasm. Gamma-Linolenic acid:CoA ligase (AMP-forming), encoded by NEDG_00937-t36_1-p1.
- ATP + CoA + Hexadecanoate (n-C16:0) -> AMP + Palmitoyl-CoA (n-C16:0CoA) + Diphosphate in the cytoplasm. Fatty acid  CoA ligase  hexadecanoate (EC 6.2.1.3), encoded by NEDG_00937-t36_1-p1.
- ATP + CoA + Octadecenoate (n-C18:1) -> AMP + Octadecenoyl-CoA (n-C18:1CoA) + Diphosphate in the cytoplasm. Fatty acid  CoA ligase  octadecenoate, encoded by NEDG_00937-t36_1-p1.
- ATP + CoA + Alpha-Linolenic acid, C18:3, n-3 -> AMP + Alpha-Linolenoyl-CoA + Diphosphate in the cytoplasm. Alpha-Linolenic acid:CoA ligase (AMP-forming) (EC 6.2.1.3), encoded by NEDG_00937-t36_1-p1.